One subsystem of EMBL GEMs Bacillus sinesaloumensis Marseille P3516, a genome-scale metabolic model of Bacillus sinesaloumensis Marseille P3516: 6 reactions and 7 genes.
The model file names no subsystems; reactions are grouped by the subsystem or pathway that their identifiers have in BiGG, VMH, KEGG or MetaCyc, so a group may be only a fragment of its pathway.

1. Acetyl CoA C acyltransferase  decanoyl CoA, EC 2.3.1.16
   Acetyl-CoA + Decanoyl CoA ⇌ 3-Oxododecanoyl-CoA + Coenzyme A  (cytosol)
   Genes: WP_077619270.1

2. Acetyl CoA C acyltransferase  dodecanoyl CoA
   Acetyl-CoA + Dodecanoyl CoA n C120CoA ⇌ 3-Oxotetradecanoyl-CoA + Coenzyme A  (cytosol)
   Genes: WP_077619270.1

3. Acyl CoA dehydrogenase  2 methylbutnoyl CoA, EC 1.3.99.2
   O2 + 2 2-Methylbutanoyl-CoA → 2 H2O + 2 Trans-2-Methylbut-2-enoyl-CoA  (cytosol)
   Genes: WP_077618834.1 or WP_077619186.1 or WP_077619269.1

4. Acyl CoA dehydrogenase  decanoyl CoA, EC 1.1.1, 1.3.99.3
   Nicotinamide adenine dinucleotide + Decanoyl CoA ⇌ Trans-Dec-2-enoyl-CoA + H+ + Nicotinamide adenine dinucleotide - reduced  (cytosol)
   Genes: WP_077619941.1 or WP_077619942.1

5. Acyl CoA dehydrogenase  dodecanoyl CoA
   Nicotinamide adenine dinucleotide + Dodecanoyl CoA n C120CoA ⇌ H+ + Nicotinamide adenine dinucleotide - reduced + Trans Dodec 2 enoyl CoA  (cytosol)
   Genes: WP_077619941.1 or WP_077619942.1

6. 3 hydroxyacyl CoA dehydrogenase
   Nicotinamide adenine dinucleotide + 3-Hydroxy-2-methylpropanoate → H+ + Nicotinamide adenine dinucleotide - reduced + S Methylmalonate semialdehyde  (cytosol)
   Genes: WP_077619271.1

Subsystem: Lipids